One subsystem of AGORA2 Staphylococcus aureus subsp aureus 21232, a genome-scale metabolic model of Staphylococcus aureus subsp aureus 21232, version 2.01: 9 reactions and 6 genes.

reaction | equation | compartment | EC | gene rule | PMID
6-phospho-beta-galactosidase | H2O + Lactose 6-phosphate ⇌ 6-Phospho-D-galactose + D-glucose | cytosol | 3.2.1.85 | - | -
6-phospho-beta-galactosidase | H2O + Lactose 6-phosphate ⇌ 6-Phospho-D-galactose + beta D-glucose | cytosol | 3.2.1.85 | SA21232_RS12590 | -
galactose-6-phosphate isomerase | 6-Phospho-D-galactose ⇌ D-Tagatose 6-phosphate | cytosol | 5.3.1.26 | - | -
Galactitol-1-phosphate dehydrogenase | Galactitol 1-phosphate + NAD+ ⇌ H+ + NADH + D-Tagatose 6-phosphate | cytosol | 1.1.1.251 | SA21232_RS15495 | -
Galactokinase | ATP + D-Galactose → ADP + D-galactopyranose 1-phosphate + H+ | cytosol | 2.7.1.6 | - | -
UDPglucose-Hexose-1-Phosphate Uridylyltransferase | D-galactopyranose 1-phosphate + UDPglucose ⇌ D-Glucose 1-phosphate + UDP-D-galactose(2-) | cytosol | 2.7.7.12 | - | -
UTP-Glucose-1-Phosphate Uridylyltransferase | D-Glucose 1-phosphate + H+ + UTP ⇌ Diphosphate + UDPglucose | cytosol | 2.7.7.9 | SA21232_RS14795 | -
UDPglucose 4-Epimerase | UDPglucose ⇌ UDP-D-galactose(2-) | cytosol | 5.1.3.2 | SA21232_RS15880 or SA21232_RS14040 | -
Tagatose-bisphosphate aldolase | D-Tagatose 1,6-biphosphate ⇌ Dihydroxyacetone phosphate + Glyceraldehyde 3-phosphate | cytosol | 4.1.2.40 | SA21232_RS12605 | -

Subsystem: Galactose metabolism